Transport, Inner Membrane in an organism or community that the file does not name (part 1 of 2)
Subsystem of 241209_NGAM_coef_update_GAM (AzizBenA/iABA974_SoF1_GEM), a genome-scale metabolic model of an organism or community that the file does not name. It holds 208 reactions and 134 genes.
The model file names no subsystems; reactions are grouped by the subsystem or pathway that their identifiers have in BiGG, VMH, KEGG or MetaCyc, so a group may be only a fragment of its pathway.

reaction | equation | compartment | EC | gene rule | PMID
12DGR120tipp: 1,2 diacylglycerol transport via flipping (periplasm to cytoplasm, n-C12:0) | 1,2-Diacyl-sn-glycerol (didodecanoyl, n-C12:0) [periplasm] -> 1,2-Diacyl-sn-glycerol (didodecanoyl, n-C12:0) [cytosol] | several | - | - | -
12DGR140tipp: 1,2 diacylglycerol transport via flipping (periplasm to cytoplasm, n-C14:0) | 1,2-Diacyl-sn-glycerol (ditetradecanoyl, n-C14:0) [periplasm] -> 1,2-Diacyl-sn-glycerol (ditetradecanoyl, n-C14:0) [cytosol] | several | - | - | -
12DGR141tipp: 1,2 diacylglycerol transport via flipping (periplasm to cytoplasm, n-C14:1) | 1,2-Diacyl-sn-glycerol (ditetradec-7-enoyl, n-C14:1) [periplasm] -> 1,2-Diacyl-sn-glycerol (ditetradec-7-enoyl, n-C14:1) [cytosol] | several | - | - | -
12DGR160tipp: 1,2 diacylglycerol transport via flipping (periplasm to cytoplasm, n-C16:0) | 1,2-Diacyl-sn-glycerol (dihexadecanoyl, n-C16:0) [periplasm] -> 1,2-Diacyl-sn-glycerol (dihexadecanoyl, n-C16:0) [cytosol] | several | - | - | -
12DGR161tipp: 1,2 diacylglycerol transport via flipping (periplasm to cytoplasm, n-C16:1) | 1,2-Diacyl-sn-glycerol (dihexadec-9-enoyl, n-C16:1) [periplasm] -> 1,2-Diacyl-sn-glycerol (dihexadec-9-enoyl, n-C16:1) [cytosol] | several | - | - | -
12DGR180tipp: 1,2 diacylglycerol transport via flipping (periplasm to cytoplasm, n-C18:0) | 1,2-Diacyl-sn-glycerol (dioctadecanoyl, n-C18:0) [periplasm] -> 1,2-Diacyl-sn-glycerol (dioctadecanoyl, n-C18:0) [cytosol] | several | - | - | -
12DGR181tipp: 1,2 diacylglycerol transport via flipping (periplasm to cytoplasm, n-C18:1) | 1,2-Diacyl-sn-glycerol (dioctadec-11-enoyl, n-C18:1) [periplasm] -> 1,2-Diacyl-sn-glycerol (dioctadec-11-enoyl, n-C18:1) [cytosol] | several | - | - | -
25DKGLCNt2rpp: 2 5 diketo D gluconate transport via proton symport  reversible  periplasm | 2,5-diketo-D-gluconate [periplasm] + H+ [periplasm] -> 2,5-diketo-D-gluconate [cytosol] + H+ [cytosol] | several | - | - | -
2AGPE161tipp: 2-Acyl-sn-glycero-3-phosphoethanolamine (n-C16:1) transporter via facilitated diffusion (periplasm) | 2-Acyl-sn-glycero-3-phosphoethanolamine (n-C16:1) [periplasm] -> 2-Acyl-sn-glycero-3-phosphoethanolamine (n-C16:1) [cytosol] | several | - | - | -
2AGPE181tipp: 2-Acyl-sn-glycero-3-phosphoethanolamine (n-C18:1) transporter via facilitated diffusion (periplasm) | 2-Acyl-sn-glycero-3-phosphoethanolamine (n-C18:1) [periplasm] -> 2-Acyl-sn-glycero-3-phosphoethanolamine (n-C18:1) [cytosol] | several | - | - | -
2AGPG120tipp: 2-Acyl-sn-glycero-3-phosphoglycerol (n-C12:0) transporter via facilitated diffusion (periplasm) | 2-Acyl-sn-glycero-3-phosphoglycerol (n-C12:0) [periplasm] -> 2-Acyl-sn-glycero-3-phosphoglycerol (n-C12:0) [cytosol] | several | - | - | -
2AGPG140tipp: 2-Acyl-sn-glycero-3-phosphoglycerol (n-C14:0) transporter via facilitated diffusion (periplasm) | 2-Acyl-sn-glycero-3-phosphoglycerol (n-C14:0) [periplasm] -> 2-Acyl-sn-glycero-3-phosphoglycerol (n-C14:0) [cytosol] | several | - | - | -
2AGPG141tipp: 2-Acyl-sn-glycero-3-phosphoglycerol (n-C14:1) transporter via facilitated diffusion (periplasm) | 2-Acyl-sn-glycero-3-phosphoglycerol (n-C14:1) [periplasm] -> 2-Acyl-sn-glycero-3-phosphoglycerol (n-C14:1) [cytosol] | several | - | - | -
2AGPG160tipp: 2-Acyl-sn-glycero-3-phosphoglycerol (n-C16:0) transporter via facilitated diffusion (periplasm) | 2-Acyl-sn-glycero-3-phosphoglycerol (n-C16:0) [periplasm] -> 2-Acyl-sn-glycero-3-phosphoglycerol (n-C16:0) [cytosol] | several | - | - | -
2AGPG161tipp: 2-Acyl-sn-glycero-3-phosphoglycerol (n-C16:1) transporter via facilitated diffusion (periplasm) | 2-Acyl-sn-glycero-3-phosphoglycerol (n-C16:1) [periplasm] -> 2-Acyl-sn-glycero-3-phosphoglycerol (n-C16:1) [cytosol] | several | - | - | -
2AGPG180tipp: 2-Acyl-sn-glycero-3-phosphoglycerol (n-C18:0) transporter via facilitated diffusion (periplasm) | 2-Acyl-sn-glycero-3-phosphoglycerol (n-C18:0) [periplasm] -> 2-Acyl-sn-glycero-3-phosphoglycerol (n-C18:0) [cytosol] | several | - | - | -
2AGPG181tipp: 2-Acyl-sn-glycero-3-phosphoglycerol (n-C18:1) transporter via facilitated diffusion (periplasm) | 2-Acyl-sn-glycero-3-phosphoglycerol (n-C18:1) [periplasm] -> 2-Acyl-sn-glycero-3-phosphoglycerol (n-C18:1) [cytosol] | several | - | - | -
2DHGLCNkt_tpp: 2 ketogluconate transporter | 2-Dehydro-D-gluconate [periplasm] + H+ [periplasm] -> 2-Dehydro-D-gluconate [cytosol] + H+ [cytosol] | several | - | - | -
3_4DHBZ1t_pp: 3,4DHBZ1t LPAREN pp RPAREN | 3,4-Dihydroxybenzoate [periplasm] + H+ [periplasm] -> 3,4-Dihydroxybenzoate [cytosol] + H+ [cytosol] | several | - | AAFOLC_04680 | -
4HOXPACt2pp_1: 4 hydroxyphenylacetate transport in via proton symport periplasm | 4 Hydroxyphenylacetic acid C8H8O3 [periplasm] + H+ [periplasm] -> 4 Hydroxyphenylacetic acid C8H8O3 [cytosol] + H+ [cytosol] | several | - | - | -
4OXPTNtpp: 4 Oxopentanoate transport via Na symport | 4 Oxopentanoate [periplasm] + Sodium [periplasm] -> 4 Oxopentanoate [cytosol] + Sodium [cytosol] | several | - | AAFOLC_19020 | -
ACALDtpp: Acetaldehyde reversible transport (periplasm) | Acetaldehyde [periplasm] <-> Acetaldehyde [cytosol] | several | - | none (spontaneous) | -
ACGAptspp: N-Acetyl-D-glucosamine transport via PEP:Pyr PTS  (periplasm) | N-Acetyl-D-glucosamine [periplasm] + Phosphoenolpyruvate [cytosol] -> N-Acetyl-D-glucosamine 6-phosphate [cytosol] + Pyruvate [cytosol] | several | - | AAFOLC_03625 | -
ACONCt4pp: Citrate transport via sodium symport  periplasm | Cis-Aconitate [periplasm] + Sodium [periplasm] -> Cis-Aconitate [cytosol] + Sodium [cytosol] | several | - | AAFOLC_20075 | -
ACONCtupp: Cisaconitate transport periplasm | Cis-Aconitate [periplasm] -> Cis-Aconitate [cytosol] | several | - | AAFOLC_20075 | -
ACt4pp: Na+/Acetate symport (periplasm) | Acetate [periplasm] + Sodium [periplasm] -> Acetate [cytosol] + Sodium [cytosol] | several | - | AAFOLC_02220 | -
ADEt2rpp: Adenine transport via proton symport (reversible) (periplasm) | Adenine [periplasm] + H+ [periplasm] -> Adenine [cytosol] + H+ [cytosol] | several | - | AAFOLC_15620 | -
AEPabcpp: AEP transport via ABC system periplasm | 2-Aminoethylphosphonate [periplasm] + ATP [cytosol] + H2O [cytosol] -> 2-Aminoethylphosphonate [cytosol] + ADP [cytosol] + H+ [cytosol] + Phosphate [cytosol] | several | - | AAFOLC_10770 and AAFOLC_10775 and AAFOLC_10780 | -
ALAALAabcpp: D-alanyl-D-alanine (DalaDala) transport via ABC system (periplasm) | D-Alanyl-D-alanine [periplasm] + ATP [cytosol] + H2O [cytosol] -> ADP [cytosol] + D-Alanyl-D-alanine [cytosol] + H+ [cytosol] + Phosphate [cytosol] | several | - | (AAFOLC_10560 and AAFOLC_10565) or (AAFOLC_10560 and AAFOLC_10565 and AAFOLC_17460) or (AAFOLC_10560 and AAFOLC_10570 and AAFOLC_17460) or (AAFOLC_10565 and AAFOLC_17455 and AAFOLC_17465) or (AAFOLC_10565 and AAFOLC_17455 and AAFOLC_17460 and AAFOLC_17465) | -
ASO4rt2rpp: Arsenate reversible transport via symport (periplasm) | Arsenate [periplasm] + H+ [periplasm] -> Arsenate [cytosol] + H+ [cytosol] | several | - | - | -
ASPabcpp: L-aspartate transport via ABC system (periplasm) | L-Aspartate [periplasm] + ATP [cytosol] + H2O [cytosol] -> ADP [cytosol] + L-Aspartate [cytosol] + H+ [cytosol] + Phosphate [cytosol] | several | 3.6.3.21 | AAFOLC_08160 or (AAFOLC_12985 and AAFOLC_12990 and AAFOLC_12995 and AAFOLC_13000) | -
BCT1_syn: Bicarbonate transport via ABC system (periplasm) | ATP [cytosol] + H2O [cytosol] + Bicarbonate [periplasm] -> ADP [cytosol] + H+ [cytosol] + Bicarbonate [cytosol] + Phosphate [cytosol] | several | - | AAFOLC_11220 and AAFOLC_11225 | -
BHBtpp: Transport of (r)-3-hydroxybutanoate [extraorganism-cytosol](passive) | (R)-3-Hydroxybutanoate [periplasm] + H+ [periplasm] -> (R)-3-Hydroxybutanoate [cytosol] + H+ [cytosol] | several | - | AAFOLC_12885 | -
CA2abcpp: Calcium transport via ABC system (periplasm) | ATP [cytosol] + Calcium [periplasm] + H2O [cytosol] -> ADP [cytosol] + Calcium [cytosol] + H+ [cytosol] + Phosphate [cytosol] | several | 3.6.3.8 | AAFOLC_10105 or AAFOLC_10180 | -
CD2t4pp: Cadmium (Cd+2) transport out via proton antiport (periplasm) | Cadmium [cytosol] + H+ [periplasm] + Potassium [periplasm] -> Cadmium [periplasm] + H+ [cytosol] + Potassium [cytosol] | several | - | AAFOLC_10360 or AAFOLC_10860 | -
CGLYabcpp: L-Cysteinylglycine (Cys-Gly) transport via ABC system (periplasm) | ATP [cytosol] + Cys Gly [periplasm] + H2O [cytosol] -> ADP [cytosol] + Cys Gly [cytosol] + H+ [cytosol] + Phosphate [cytosol] | several | - | (AAFOLC_10560 and AAFOLC_10565) or (AAFOLC_10560 and AAFOLC_10565 and AAFOLC_17460) or (AAFOLC_10560 and AAFOLC_10570 and AAFOLC_17460) | -
CHTBSptspp: Chitobiose transport via PEP:Pyr PTS (periplasm) | N,N'-diacetylchitobiose [periplasm] + Phosphoenolpyruvate [cytosol] -> Diacetylchitobiose-6-phosphate [cytosol] + Pyruvate [cytosol] | several | - | AAFOLC_03625 | -
CINNMtpp: Cinnamic acid transport  diffusion  periplasm | Trans-Cinnamate [cytosol] <-> Trans-Cinnamate [periplasm] | several | - | - | -
CMt2ppi: Chloramphenicol transport via diffusion  periplasm to cytosol | Chloramphenicol [periplasm] -> Chloramphenicol [cytosol] | several | - | - | -
CO2tpp: CO2 transporter via diffusion (periplasm) | CO2 [periplasm] <-> CO2 [cytosol] | several | - | none (spontaneous) | -
COBALTt4pp: Cobalt transport out via proton antiporter (periplasm) | Co2+ [cytosol] + H+ [periplasm] + Potassium [periplasm] -> Co2+ [periplasm] + H+ [cytosol] + Potassium [cytosol] | several | - | AAFOLC_10360 or AAFOLC_10860 | -
CRNabcpp: L-carnitine transport via ABC system (periplasm) | ATP [cytosol] + L-Carnitine [periplasm] + H2O [cytosol] -> ADP [cytosol] + L-Carnitine [cytosol] + H+ [cytosol] + Phosphate [cytosol] | several | - | AAFOLC_16870 | -
CRNt2rpp: L-carnitine outward transport (H+ antiport) | L-Carnitine [periplasm] + H+ [periplasm] -> L-Carnitine [cytosol] + H+ [cytosol] | several | - | AAFOLC_21075 | -
CTBTabcpp: Crotonobetaine transport via ABC system (periplasm) | ATP [cytosol] + Crotonobetaine [periplasm] + H2O [cytosol] -> ADP [cytosol] + Crotonobetaine [cytosol] + H+ [cytosol] + Phosphate [cytosol] | several | - | AAFOLC_16870 | -
CTBTt2rpp: Cronobetaine outward transport (H+ antiport) | Crotonobetaine [periplasm] + H+ [periplasm] <-> Crotonobetaine [cytosol] + H+ [cytosol] | several | - | AAFOLC_21075 | -
CUabcpp: Copper transport via ABC system (periplasm) | ATP [cytosol] + Copper [periplasm] + H2O [cytosol] -> ADP [cytosol] + Copper [cytosol] + H+ [cytosol] + Phosphate [cytosol] | several | 3.6.3.4 | AAFOLC_00825 or AAFOLC_06590 | -
CYANt2pp: Cyanate transport via proton symport  periplasm | Hydrogen cyanide [periplasm] + H+ [periplasm] -> Hydrogen cyanide [cytosol] + H+ [cytosol] | several | - | - | -
CYNTt2pp: Cyanate transport via proton symport (periplasm) | Cyanate [periplasm] + H+ [periplasm] -> Cyanate [cytosol] + H+ [cytosol] | several | - | - | -
Cotpp: Co transport via diffusion (periplasm to cytosol) | Carbon monoxide [periplasm] <-> Carbon monoxide [cytosol] | several | - | none (spontaneous) | -
DALAabcpp: D-alanine transport via ABC peptide transporter | D-Alanine [periplasm] + ATP [cytosol] + H2O [cytosol] -> ADP [cytosol] + D-Alanine [cytosol] + H+ [cytosol] + Phosphate [cytosol] | several | - | AAFOLC_12280 and AAFOLC_13220 and AAFOLC_13235 and AAFOLC_13240 and AAFOLC_13250 | -
DTYRt2rpp: D tyrosine reversible transport via proton symport  periplasm | H+ [periplasm] + D Tyrosine [periplasm] -> H+ [cytosol] + D Tyrosine [cytosol] | several | - | - | -
DXYLUDtpp: 1-deoxy-d-xyluose transport | 1-deoxy-D-xylulose [periplasm] + H+ [periplasm] -> 1-deoxy-D-xylulose [cytosol] + H+ [cytosol] | several | - | - | -
ETOHtrpp: Ethanol reversible transport via diffusion (periplasm) | Ethanol [periplasm] <-> Ethanol [cytosol] | several | - | none (spontaneous) | -
FACOAL50t2pp: Fatty-acid--CoA ligase (pentanoate / valerate transport via vectoral Co-A coupling) | ATP [cytosol] + CoA [cytosol] + H+ [periplasm] + Pentanoate [periplasm] -> AMP [cytosol] + H+ [cytosol] + Diphosphate [cytosol] + Pentanoyl-CoA [cytosol] | several | - | AAFOLC_02280 | -
FE2t4pp: Iron(II) transport out via antiport (periplasm) | Fe2+ [cytosol] + H+ [periplasm] + Potassium [periplasm] -> Fe2+ [periplasm] + H+ [cytosol] + Potassium [cytosol] | several | - | AAFOLC_10360 | -
FEENTER2tpp: Enterochelin transport2 via ABC system periplasm | ATP [cytosol] + Enterochelin [cytosol] + H2O [cytosol] -> ADP [cytosol] + Enterochelin [periplasm] + H+ [cytosol] + Phosphate [cytosol] | several | - | AAFOLC_18485 | -
FEENTERtpp: Enterochelin transport (secretion) | Enterochelin [cytosol] + H+ [periplasm] -> Enterochelin [periplasm] + H+ [cytosol] | several | - | AAFOLC_14300 | -
FOAMtrpp: Formamide transport | Formamide [cytosol] <-> Formamide [periplasm] | several | - | - | -
FRUpts2pp: Fructose transport via PEP:Pyr PTS (f6p generating) (periplasm) | D-Fructose [periplasm] + Phosphoenolpyruvate [cytosol] -> D-Fructose 6-phosphate [cytosol] + Pyruvate [cytosol] | several | - | AAFOLC_03625 | -
FRUptspp: D-fructose transport via PEP:Pyr PTS (periplasm) | D-Fructose [periplasm] + Phosphoenolpyruvate [cytosol] -> D-Fructose 1-phosphate [cytosol] + Pyruvate [cytosol] | several | - | AAFOLC_03625 | -
G3PEabcpp: Sn-glycerol-3-phosphoethanolamine transport via ABC system (periplasm) | ATP [cytosol] + Sn-Glycero-3-phosphoethanolamine [periplasm] + H2O [cytosol] -> ADP [cytosol] + Sn-Glycero-3-phosphoethanolamine [cytosol] + H+ [cytosol] + Phosphate [cytosol] | several | - | AAFOLC_20350 | -
G3PGabcpp: Sn-glycerol-3-phosphoglycerol transport via ABC system (periplasm) | ATP [cytosol] + Glycerophosphoglycerol [periplasm] + H2O [cytosol] -> ADP [cytosol] + Glycerophosphoglycerol [cytosol] + H+ [cytosol] + Phosphate [cytosol] | several | - | AAFOLC_20350 | -
GALt2pp: D-galactose transport in via proton symport (periplasm) | D-Galactose [periplasm] + H+ [periplasm] -> D-Galactose [cytosol] + H+ [cytosol] | several | - | AAFOLC_10600 | -
GLCURt2rpp: D-glucuronate transport via proton symport, reversible (periplasm) | D-Glucuronate [periplasm] + H+ [periplasm] -> D-Glucuronate [cytosol] + H+ [cytosol] | several | - | AAFOLC_20175 | -
GLCabcpp: D-glucose transport via ABC system (periplasm) | ATP [cytosol] + D-Glucose [periplasm] + H2O [cytosol] -> ADP [cytosol] + D-Glucose [cytosol] + H+ [cytosol] + Phosphate [cytosol] | several | 3.6.3.17 | AAFOLC_20350 | -
GLCptspp: D-glucose transport via PEP:Pyr PTS (periplasm) | D-Glucose [periplasm] + Phosphoenolpyruvate [cytosol] -> D-Glucose 6-phosphate [cytosol] + Pyruvate [cytosol] | several | - | AAFOLC_03625 | -
GLCt2pp: D-glucose transport in via proton symport (periplasm) | D-Glucose [periplasm] + H+ [periplasm] -> D-Glucose [cytosol] + H+ [cytosol] | several | - | AAFOLC_10600 | -
GLNabcpp: L-glutamine transport via ABC system (periplasm) | ATP [cytosol] + L-Glutamine [periplasm] + H2O [cytosol] -> ADP [cytosol] + L-Glutamine [cytosol] + H+ [cytosol] + Phosphate [cytosol] | several | 3.6.3.21 | AAFOLC_11340 or (AAFOLC_05570 and AAFOLC_11340) or (AAFOLC_08160 and AAFOLC_08170) or (AAFOLC_08170 and AAFOLC_11340) | -
GLUabcpp: L-glutamate transport via ABC system (periplasm) | ATP [cytosol] + L-Glutamate [periplasm] + H2O [cytosol] -> ADP [cytosol] + L-Glutamate [cytosol] + H+ [cytosol] + Phosphate [cytosol] | several | 3.6.3.21 | AAFOLC_08160 or (AAFOLC_12985 and AAFOLC_12990 and AAFOLC_12995 and AAFOLC_13000) | -
GLUt2rpp: L-glutamate transport via proton symport, reversible (periplasm) | L-Glutamate [periplasm] + H+ [periplasm] -> L-Glutamate [cytosol] + H+ [cytosol] | several | - | AAFOLC_14005 and AAFOLC_14010 | -
GLUt4pp: Na+/glutamate symport (periplasm) | L-Glutamate [periplasm] + Sodium [periplasm] -> L-Glutamate [cytosol] + Sodium [cytosol] | several | - | AAFOLC_12895 or (AAFOLC_14005 and AAFOLC_14010) | -
GLYC2Pabcpp: Sn-Glycerol 2-phosphate transport via ABC system (periplasm) | ATP [cytosol] + Glycerol 2-phosphate [periplasm] + H2O [cytosol] -> ADP [cytosol] + Glycerol 2-phosphate [cytosol] + H+ [cytosol] + Phosphate [cytosol] | several | - | AAFOLC_20350 | -
GLYC3Pabcpp: Sn-Glycerol 3-phosphate transport via ABC system (periplasm) | ATP [cytosol] + Glycerol 3-phosphate [periplasm] + H2O [cytosol] -> ADP [cytosol] + Glycerol 3-phosphate [cytosol] + H+ [cytosol] + Phosphate [cytosol] | several | 3.6.3.20 | AAFOLC_20350 | -
GLYCLTt4pp: Glycolate transport via sodium symport (periplasm) | Glycolate [periplasm] + Sodium [periplasm] -> Glycolate [cytosol] + Sodium [cytosol] | several | - | AAFOLC_02220 | -
GLYCtpp: Glycerol transport via channel (periplasm) | Glycerol [cytosol] <-> Glycerol [periplasm] | several | - | none (spontaneous) | -
GUAt2pp: Guanine transport in via proton symport (periplasm) | Guanine [periplasm] + H+ [periplasm] -> Guanine [cytosol] + H+ [cytosol] | several | - | AAFOLC_18135 | -
H2Otpp: H2O transport via diffusion (periplasm) | H2O [periplasm] <-> H2O [cytosol] | several | - | AAFOLC_01390 (can also be spontaneous) | -
H2tpp: Hydrogen transport diffusion (periplasm) | Hydrogen [periplasm] <-> Hydrogen [cytosol] | several | - | (AAFOLC_17895 and AAFOLC_17900 and AAFOLC_17905 and AAFOLC_17910) (can also be spontaneous) | -
HAT40tpp: S 3 Hydroxyacetylthio acid transport diffusion C40   periplasm | 3 Hydroxy 4 acetylthiobutanoic acid [periplasm] <-> 3 Hydroxy 4 acetylthiobutanoic acid [cytosol] | several | - | - | -
HG2tppi: Mercury  Hg2  transport via diffusion  periplasm to cytoplasm | Mercury charged 2 [periplasm] -> Mercury charged 2 [cytosol] | several | - | - | -
HISabcpp: L-histidine transport via ABC system (periplasm) | ATP [cytosol] + H2O [cytosol] + L-Histidine [periplasm] -> ADP [cytosol] + H+ [cytosol] + L-Histidine [cytosol] + Phosphate [cytosol] | several | 3.6.3.21 | AAFOLC_08160 or (AAFOLC_12985 and AAFOLC_12990 and AAFOLC_12995 and AAFOLC_13000) or (AAFOLC_05885 and AAFOLC_05895 and AAFOLC_05900 and AAFOLC_05910 and AAFOLC_11090) | -
HKtpp: H+/K+ gastric/non-gastric P-ATPase and ABC ATPase (periplasm) | ATP [cytosol] + H2O [cytosol] + Potassium [periplasm] -> ADP [cytosol] + H+ [periplasm] + Potassium [cytosol] + Phosphate [cytosol] | several | 3.6.3.10, 3.6.3.12 | AAFOLC_19085 | -
ICITt4pp: Citrate transport via sodium symport  periplasm | Isocitrate [periplasm] + Sodium [periplasm] -> Isocitrate [cytosol] + Sodium [cytosol] | several | - | AAFOLC_20075 | -
ICITtupp: Isocitrate transport periplasm | Isocitrate [periplasm] -> Isocitrate [cytosol] | several | - | AAFOLC_20075 | -
ILEabcpp: L-isoleucine transport via ABC system (periplasm) | ATP [cytosol] + H2O [cytosol] + L-Isoleucine [periplasm] -> ADP [cytosol] + H+ [cytosol] + L-Isoleucine [cytosol] + Phosphate [cytosol] | several | - | (AAFOLC_13235 and AAFOLC_13240 and AAFOLC_13245) or (AAFOLC_12985 and AAFOLC_12990 and AAFOLC_12995 and AAFOLC_13000) or (AAFOLC_13235 and AAFOLC_13240 and AAFOLC_13245 and AAFOLC_13250) or (AAFOLC_11045 and AAFOLC_11050 and AAFOLC_11120 and AAFOLC_11125 and AAFOLC_11130) or (AAFOLC_11140 and AAFOLC_13235 and AAFOLC_13240 and AAFOLC_13245 and AAFOLC_13250) or (AAFOLC_12280 and AAFOLC_13220 and AAFOLC_13235 and AAFOLC_13240 and AAFOLC_13250) | -
INDOLEt2pp: Indole transport via proton symport, irreversible (periplasm) | H+ [periplasm] + Indole [periplasm] -> H+ [cytosol] + Indole [cytosol] | several | - | AAFOLC_08680 or AAFOLC_09435 or AAFOLC_19640 or (AAFOLC_08680 and AAFOLC_09435) or (AAFOLC_08680 and AAFOLC_19640) | -
K2L4Aabcpp: KDO(2)-lipid IV A transport via ABC system (periplasm) | ATP [cytosol] + H2O [cytosol] + KDO(2)-lipid IV(A) [cytosol] -> ADP [cytosol] + H+ [cytosol] + KDO(2)-lipid IV(A) [periplasm] + Phosphate [cytosol] | several | - | AAFOLC_06815 or AAFOLC_13740 or AAFOLC_18315 | -
LCTSt3ipp: Lactose transport via proton aniport (periplasm) | H+ [periplasm] + Lactose [cytosol] -> H+ [cytosol] + Lactose [periplasm] | several | - | AAFOLC_18690 | -
LEUabcpp: L-leucine transport via ABC system (periplasm) | ATP [cytosol] + H2O [cytosol] + L-Leucine [periplasm] -> ADP [cytosol] + H+ [cytosol] + L-Leucine [cytosol] + Phosphate [cytosol] | several | - | (AAFOLC_13235 and AAFOLC_13240 and AAFOLC_13245) or (AAFOLC_12290 and AAFOLC_13235 and AAFOLC_13240 and AAFOLC_13245) or (AAFOLC_12985 and AAFOLC_12990 and AAFOLC_12995 and AAFOLC_13000) or (AAFOLC_13235 and AAFOLC_13240 and AAFOLC_13245 and AAFOLC_13250) or (AAFOLC_05885 and AAFOLC_05895 and AAFOLC_05900 and AAFOLC_05910 and AAFOLC_11090) or (AAFOLC_11045 and AAFOLC_11050 and AAFOLC_11120 and AAFOLC_11125 and AAFOLC_11130) or (AAFOLC_11140 and AAFOLC_13235 and AAFOLC_13240 and AAFOLC_13245 and AAFOLC_13250) or (AAFOLC_12280 and AAFOLC_13220 and AAFOLC_13235 and AAFOLC_13240 and AAFOLC_13250) or (AAFOLC_12290 and AAFOLC_13235 and AAFOLC_13240 and AAFOLC_13245 and AAFOLC_13250) | -
MALTHXabcpp: Maltohexaose transport via ABC system (periplasm) | ATP [cytosol] + H2O [cytosol] + Maltohexaose [periplasm] -> ADP [cytosol] + H+ [cytosol] + Maltohexaose [cytosol] + Phosphate [cytosol] | several | - | AAFOLC_00285 or AAFOLC_20350 | -
MALTabcpp: Maltose transport via ABC system (periplasm) | ATP [cytosol] + H2O [cytosol] + Maltose [periplasm] -> ADP [cytosol] + H+ [cytosol] + Maltose [cytosol] + Phosphate [cytosol] | several | 3.6.3.19 | AAFOLC_00285 or AAFOLC_20350 | -
MALTptspp: Maltose transport via PEP:Pyr PTS (periplasm) | Maltose [periplasm] + Phosphoenolpyruvate [cytosol] -> Maltose 6'-phosphate [cytosol] + Pyruvate [cytosol] | several | - | AAFOLC_03625 | -
MANptspp: D-mannose transport via PEP:Pyr PTS (periplasm) | D-Mannose [periplasm] + Phosphoenolpyruvate [cytosol] -> D-Mannose 6-phosphate [cytosol] + Pyruvate [cytosol] | several | - | AAFOLC_03625 | -
MCSNtpp: Cytosine transport in via proton symport  periplasm | 5-Methylcytosine [periplasm] + H+ [periplasm] -> 5-Methylcytosine [cytosol] + H+ [cytosol] | several | - | - | -
MELIBt3ipp: Melibiose transport in via antiport (periplasm) | H+ [periplasm] + Melibiose [cytosol] -> H+ [cytosol] + Melibiose [periplasm] | several | - | AAFOLC_18690 | -
MGt2pp: Magnesium transport in via proton symport (periplasm) | H+ [periplasm] + Magnesium [periplasm] -> H+ [cytosol] + Magnesium [cytosol] | several | - | AAFOLC_09525 | -
MNt2pp: Manganese (Mn+2) transport in via proton symport (periplasm) | H+ [periplasm] + Manganese [periplasm] -> H+ [cytosol] + Manganese [cytosol] | several | - | AAFOLC_04380 or (AAFOLC_10995 and AAFOLC_11005) | -
M_XYLtpp: Passive diffusion | M-Xylene [periplasm] <-> M-Xylene [cytosol] | several | - | - | -
NH4t3pp: Ammonia transport out via proton antiport | H+ [periplasm] + Ammonium [cytosol] -> H+ [cytosol] + Ammonium [periplasm] | several | - | AAFOLC_12935 | -
NI2t4pp: Nickel transport out via antiport (periplasm) | H+ [periplasm] + Potassium [periplasm] + Nickel [cytosol] -> H+ [cytosol] + Potassium [cytosol] + Nickel [periplasm] | several | - | AAFOLC_10360 or AAFOLC_10860 | -
NO3abcpp: Nitrate transport via ABC system (periplasm) | ATP [cytosol] + H2O [cytosol] + Nitrate [periplasm] -> ADP [cytosol] + H+ [cytosol] + Nitrate [cytosol] + Phosphate [cytosol] | several | 3.6.3.26 | (AAFOLC_00310 and AAFOLC_00315 and AAFOLC_11225) or (AAFOLC_00310 and AAFOLC_07510 and AAFOLC_11225) or (AAFOLC_00315 and AAFOLC_07505 and AAFOLC_11225) or (AAFOLC_07505 and AAFOLC_07510 and AAFOLC_11225) or (AAFOLC_10120 and AAFOLC_10125 and AAFOLC_10130) or (AAFOLC_00310 and AAFOLC_00315 and AAFOLC_08645 and AAFOLC_11225) or (AAFOLC_00310 and AAFOLC_07510 and AAFOLC_08645 and AAFOLC_11225) or (AAFOLC_00315 and AAFOLC_07505 and AAFOLC_08645 and AAFOLC_11225) or (AAFOLC_07505 and AAFOLC_07510 and AAFOLC_08645 and AAFOLC_11225) | -
ORNabcpp: Ornithine transport via ABC system (periplasm) | ATP [cytosol] + H2O [cytosol] + Ornithine [periplasm] -> ADP [cytosol] + H+ [cytosol] + Ornithine [cytosol] + Phosphate [cytosol] | several | 3.6.3.21 | AAFOLC_08160 | -
OXFOt4pp: Oxalate:Formate antiporter (periplasm) | Formate [cytosol] + Oxalate [periplasm] <-> Formate [periplasm] + Oxalate [cytosol] | several | - | AAFOLC_08135 | -
PA120abcpp: Phosphatidate transport via ABC system (n-C12:0, periplasm) | ATP [cytosol] + H2O [cytosol] + 1,2-didodecanoyl-sn-glycerol 3-phosphate [cytosol] -> ADP [cytosol] + H+ [cytosol] + 1,2-didodecanoyl-sn-glycerol 3-phosphate [periplasm] + Phosphate [cytosol] | several | - | AAFOLC_00925 or AAFOLC_06815 or AAFOLC_13740 or AAFOLC_18315 | -
PA140abcpp: Phosphatidate transport via ABC system (n-C14:0, periplasm) | ATP [cytosol] + H2O [cytosol] + 1,2-ditetradecanoyl-sn-glycerol 3-phosphate [cytosol] -> ADP [cytosol] + H+ [cytosol] + 1,2-ditetradecanoyl-sn-glycerol 3-phosphate [periplasm] + Phosphate [cytosol] | several | - | AAFOLC_06815 or AAFOLC_13740 or AAFOLC_18315 | -
PA141abcpp: Phosphatidate transport via ABC system (n-C14:1, periplasm) | ATP [cytosol] + H2O [cytosol] + 1,2-ditetradec-7-enoyl-sn-glycerol 3-phosphate [cytosol] -> ADP [cytosol] + H+ [cytosol] + 1,2-ditetradec-7-enoyl-sn-glycerol 3-phosphate [periplasm] + Phosphate [cytosol] | several | - | AAFOLC_06815 or AAFOLC_13740 or AAFOLC_18315 | -
PA160abcpp: Phosphatidate transport via ABC system (n-C16:0, periplasm) | ATP [cytosol] + H2O [cytosol] + 1,2-dihexadecanoyl-sn-glycerol 3-phosphate [cytosol] -> ADP [cytosol] + H+ [cytosol] + 1,2-dihexadecanoyl-sn-glycerol 3-phosphate [periplasm] + Phosphate [cytosol] | several | - | AAFOLC_00925 or AAFOLC_06815 or AAFOLC_13740 or AAFOLC_18315 | -